Phenylalanine metabolism in Bacillus atrophaeus 1942
Subsystem of AGORA2 Bacillus atrophaeus 1942, a genome-scale metabolic model of Bacillus atrophaeus 1942, version 2.01. It holds 14 reactions and 29 genes.

1. 3-deoxy-D-arabino-heptulosonate 7-phosphate synthetase (DDPA), EC 4.1.2.15
   D-Erythrose 4-phosphate + H2O + Phosphoenolpyruvate => 2-Dehydro-3-deoxy-D-arabino-heptonate 7-phosphate + phosphate  (cytosol)
   Genes: unknown gene and BATR1942_RS12060 and unknown gene

2. 3-dehydroquinate synthase (DHQS), EC 4.2.3.4
   2-Dehydro-3-deoxy-D-arabino-heptonate 7-phosphate => 3-Dehydroquinate + phosphate  (cytosol)
   Genes: BATR1942_RS08705 or WP_004429763.1

3. 3-dehydroquinate dehydratase, irreversible (DHQTi), EC 4.2.1.10
   3-Dehydroquinate => 3-Dehydroshikimate + H2O  (cytosol)
   Genes: (BATR1942_RS08890 or BATR1942_RS01445) or BATR1942_RS09990

4. shikimate dehydrogenase (SHK3Dr), EC 1.1.1.25
   3-Dehydroshikimate + H+ + NADPH <=> NADP+ + Shikimate  (cytosol)
   Genes: BATR1942_RS10575 or BATR1942_RS01440 or (WP_003325383.1 or WP_003328643.1)

5. shikimate kinase (SHKK), EC 2.7.1.71
   ATP + Shikimate => ADP + H+ + Shikimate 5-phosphate  (cytosol)
   Genes: 720555.4.4143_1.peg

6. 3-phosphoshikimate 1-carboxyvinyltransferase (PSCVT), EC 2.5.1.19
   Phosphoenolpyruvate + Shikimate 5-phosphate <=> 5-O-(1-Carboxyvinyl)-3-phosphoshikimate + phosphate  (cytosol)
   Genes: 720555.4.1857_6.peg

7. chorismate synthase (CHORS), EC 4.2.3.5
   5-O-(1-Carboxyvinyl)-3-phosphoshikimate => chorismate + phosphate  (cytosol)
   Genes: 720555.4.1868_9.peg

8. chorismate mutase (CHORM), EC 5.4.99.5
   chorismate => Prephenate  (cytosol)
   Genes: 720555.4.1866_11.peg or 720555.4.2568_10.peg

9. L-arogenate:2-oxoglutarate aminotransferase (LARGNAT), EC 2.6.1.57
   L-Arogenate + Oxaloacetate <=> L-aspartate + Prephenate  (cytosol)
   Genes: 720555.4.1830_21.peg or 720555.4.1859_17_20.peg or 720555.4.1859_17_20.peg or 720555.4.2746_21.peg or 720555.4.34_21.peg or 720555.4.3771_21.peg or 720555.4.4193_21.peg or 720555.4.54_21.peg or 720555.4.628_21.peg or 720555.4.629_21.peg

10. prephenate dehydratase (PPNDH), EC 4.2.1.51
   H+ + Prephenate => CO2 + H2O + keto-phenylpyruvate  (cytosol)
   Genes: 720555.4.2367_13.peg

11. D-Phenylalanine:2-oxoglutarate aminotransferase (PHEAT)
   2-Oxoglutarate + D-Phenylalanine <=> D-Glutamate + keto-phenylpyruvate  (cytosol)
   Genes: WP_003327785.1

12. Phenylalanine Transaminase (PHETA1), EC 2.6.1.1, 2.6.1.42, 2.6.1.5, 2.6.1.57, 2.6.1.58, 2.6.1.9
   2-Oxoglutarate + L-phenylalanine <=> L-glutamate + keto-phenylpyruvate  (cytosol)
   Genes: 720555.4.1830_21.peg or 720555.4.1859_17_20.peg or 720555.4.1859_17_20.peg or 720555.4.2746_21.peg or 720555.4.34_21.peg or 720555.4.3771_21.peg or 720555.4.4193_21.peg or 720555.4.54_21.peg or 720555.4.628_21.peg or 720555.4.629_21.peg

13. 3,4-dihydroxy-L-phenylalanine:oxygen oxidoreductase (deaminating) (DHLPHEOR)
   2 L-dopa <=> 2 3-(4-hydroxyphenyl)pyruvate + 2 Ammonium  (cytosol)
   Genes: WP_003327203.1

14. L-Phenylalanine ammonia-lyase (PhAL)
   L-phenylalanine <=> trans-Cinnamate + Ammonium  (cytosol)
   Genes: BATR1942_RS16955 or WP_003326245.1

Genes: 720555.4.1866_11.peg, 720555.4.2568_10.peg, 720555.4.1868_9.peg, BATR1942_RS12060, WP_003327203.1, BATR1942_RS08705, WP_004429763.1, BATR1942_RS08890, BATR1942_RS01445, BATR1942_RS09990, 720555.4.1830_21.peg, 720555.4.1859_17_20.peg, 720555.4.2746_21.peg, 720555.4.34_21.peg, 720555.4.3771_21.peg, 720555.4.4193_21.peg, 720555.4.54_21.peg, 720555.4.628_21.peg, 720555.4.629_21.peg, WP_003327785.1, 720555.4.2367_13.peg, 720555.4.1857_6.peg, BATR1942_RS16955, WP_003326245.1, BATR1942_RS10575, BATR1942_RS01440, WP_003325383.1, WP_003328643.1, 720555.4.4143_1.peg